Oxidative Phosphorylation in an organism or community that the file does not name
Subsystem of SRR9206014.asm1 (Gibbons-Lab/2021_microbiome_course_data), a genome-scale metabolic model of an organism or community that the file does not name. It holds 27 reactions and 38 genes.
The model file names no subsystems; reactions are grouped by the subsystem or pathway that their identifiers have in BiGG, VMH, KEGG or MetaCyc, so a group may be only a fragment of its pathway.

reaction | equation | compartment | EC | gene rule | PMID
ATPS4rpp: ATP synthase (four protons for one ATP) (periplasm) | ADP [cytosol] + 4 H+ [periplasm] + Phosphate [cytosol] <-> ATP [cytosol] + H2O [cytosol] + 3 H+ [cytosol] | several | 3.6.3.14 | (k141_42_482 and k141_42_483) or (k141_42_483 and k141_42_490) or (k141_42_483 and k141_42_487 and k141_42_490) or (k141_42_483 and k141_42_485 and k141_42_487 and k141_42_490) | -
CA2abc: Calcium transport via ABC system | ATP [cytosol] + Calcium [extracellular space] + H2O [cytosol] -> ADP [cytosol] + Calcium [cytosol] + H+ [cytosol] + Phosphate [cytosol] | several | 3.6.3.8 | k141_53_15 | -
CYO1_KT: Ubiquinol   cytochrome c reductase | 2 Ferricytochrome c C42H52FeN8O6S2 [cytosol] + 2 H+ [cytosol] + Ubiquinol-8 [cytosol] -> 2 Ferrocytochrome c C42H53FeN8O6S2 [cytosol] + 2 H+ [periplasm] + Ubiquinone-8 [cytosol] | several | - | - | -
CYTBD: Cytochrome oxidase bd (ubiquinol-8: 2 protons) | 2 H+ [cytosol] + 0.5 O2 [cytosol] + Ubiquinol-8 [cytosol] -> H2O [cytosol] + 2 H+ [extracellular space] + Ubiquinone-8 [cytosol] | several | - | k141_16_176 | -
CYTBDpp: Cytochrome oxidase bd (ubiquinol-8: 2 protons) (periplasm) | 2 H+ [cytosol] + 0.5 O2 [cytosol] + Ubiquinol-8 [cytosol] -> H2O [cytosol] + 2 H+ [periplasm] + Ubiquinone-8 [cytosol] | several | - | k141_16_176 | -
HYD1pp: Hydrogenase (ubiquinone-8: 2 protons) (periplasm) | Hydrogen [cytosol] + 2 H+ [cytosol] + Ubiquinone-8 [cytosol] -> 2 H+ [periplasm] + Ubiquinol-8 [cytosol] | several | - | k141_28_69 | -
LDH_D2: D-lactate dehydrogenase | D-Lactate + Ubiquinone-8 -> Pyruvate + Ubiquinol-8 | cytosol | - | k141_23_247 | -
POX: Pyruvate oxidase | H2O + Pyruvate + Ubiquinone-8 -> Acetate + CO2 + Ubiquinol-8 | cytosol | - | k141_47_43 | -
L_LACD2: L-Lactate dehydrogenase (ubiquinone) | L-Lactate + Ubiquinone-8 -> Pyruvate + Ubiquinol-8 | cytosol | 1.1.2.3 | k141_26_205 | -
NADH16pp: NADH dehydrogenase (ubiquinone-8 & 3 protons) (periplasm) | 4 H+ [cytosol] + NADH [cytosol] + Ubiquinone-8 [cytosol] -> 3 H+ [periplasm] + NAD+ [cytosol] + Ubiquinol-8 [cytosol] | several | 1.6.5.3 | (k141_28_68 and k141_28_69 and k141_28_70 and k141_28_71 and k141_28_73 and k141_28_75) or (k141_28_68 and k141_28_69 and k141_28_70 and k141_28_71 and k141_28_73 and k141_28_75 and k141_28_77) or (k141_28_68 and k141_28_69 and k141_28_70 and k141_28_73 and k141_28_74 and k141_28_75 and k141_28_77) | -
NADH18pp: NADH dehydrogenase (demethylmenaquinone-8 & 3 protons) (periplasm) | 2-Demethylmenaquinone 8 [cytosol] + 4 H+ [cytosol] + NADH [cytosol] -> 2-Demethylmenaquinol 8 [cytosol] + 3 H+ [periplasm] + NAD+ [cytosol] | several | 1.6.5.3 | (k141_28_68 and k141_28_69 and k141_28_70 and k141_28_71 and k141_28_73 and k141_28_75) or (k141_28_68 and k141_28_69 and k141_28_70 and k141_28_71 and k141_28_73 and k141_28_75 and k141_28_77) | -
NADH5: NADH dehydrogenase (ubiquinone-8 ) | H+ + NADH + Ubiquinone-8 -> NAD+ + Ubiquinol-8 | cytosol | - | k141_28_77 or k141_9_27 or (k141_28_69 and k141_28_70 and k141_28_71 and k141_28_73 and k141_28_75 and k141_28_76) | -
NADH9: NADH dehydrogenase (demethylmenaquinone-8 & 0 protons) | 2-Demethylmenaquinone 8 + H+ + NADH -> 2-Demethylmenaquinol 8 + NAD+ | cytosol | - | k141_9_27 or (k141_28_68 and k141_28_69 and k141_28_70 and k141_28_71 and k141_28_75) or (k141_28_69 and k141_28_70 and k141_28_71 and k141_28_73 and k141_28_75 and k141_28_76) | -
NADTRHD: NAD transhydrogenase | NAD+ + NADPH -> NADH + NADP+ | cytosol | 1.6.1.1, 1.6.1.2, 1.6.1.3 | k141_52_339 or k141_52_353 | -
NTRIR2x: Nitrite Reductase (NADH) | 5 H+ + 3 NADH + Nitrite -> 2 H2O + 3 NAD+ + Ammonium | cytosol | 1.7.1.15, 1.7.1.4 | k141_23_120 | -
PPK: Polyphosphate kinase | ATP + Phosphate -> ADP + Diphosphate | cytosol | - | k141_26_97 or k141_42_84 or k141_47_59 | -
PPK2: Polyphosphate kinase | ATP + Diphosphate -> ADP + Inorganic triphosphate | cytosol | - | k141_26_97 or k141_42_84 or k141_47_59 | -
QMO2: Quinol monooxygenase (Ubiquinol-8) | 2 O2 + Ubiquinol-8 -> 2 H+ + 2 Superoxide anion + Ubiquinone-8 | cytosol | - | - | -
SUCD4: Succinate dehyrdogenase | FADH2 + Ubiquinone-8 -> FAD + Ubiquinol-8 | cytosol | - | k141_47_28 | -
SUCDi: Succinate dehydrogenase (irreversible) | Ubiquinone-8 + Succinate -> Fumarate + Ubiquinol-8 | cytosol | - | k141_50_74 or (k141_50_18 and k141_50_74) | -
THD2pp: NAD(P) transhydrogenase (periplasm) | 2 H+ [periplasm] + NADH [cytosol] + NADP+ [cytosol] -> 2 H+ [cytosol] + NAD+ [cytosol] + NADPH [cytosol] | several | 1.6.1.1 | k141_52_339 | -
TRDR: Thioredoxin reductase (NADPH) | H+ + NADPH + Oxidized thioredoxin -> NADP+ + Reduced thioredoxin | cytosol | 1.6.4.5, 1.8.1.9 | k141_23_7 or k141_36_74 or k141_42_57 or k141_48_114 or k141_52_37 or (k141_23_7 and k141_36_74) or (k141_36_74 and k141_48_114) or (k141_23_7 and k141_36_74 and k141_52_108) | -
CYTBD2pp: Cytochrome oxidase bd (menaquinol-8: 2 protons) (periplasm) | 2 H+ [cytosol] + Menaquinol 8 [cytosol] + 0.5 O2 [cytosol] -> H2O [cytosol] + 2 H+ [periplasm] + Menaquinone 8 [cytosol] | several | - | k141_16_176 or (k141_16_176 and k141_42_543 and k141_48_195) | -
L_LACD3: L-Lactate dehydrogenase (menaquinone) | L-Lactate + Menaquinone 8 -> Menaquinol 8 + Pyruvate | cytosol | 1.1.2.3 | k141_26_205 | -
NADH10: NADH dehydrogenase (menaquinone-8 & 0 protons) | H+ + Menaquinone 8 + NADH -> Menaquinol 8 + NAD+ | cytosol | - | k141_9_27 or (k141_28_68 and k141_28_69 and k141_28_70 and k141_28_71 and k141_28_75) or (k141_28_69 and k141_28_70 and k141_28_71 and k141_28_73 and k141_28_75 and k141_28_76) | -
NADH17pp: NADH dehydrogenase (menaquinone-8 & 3 protons) (periplasm) | 4 H+ [cytosol] + Menaquinone 8 [cytosol] + NADH [cytosol] -> 3 H+ [periplasm] + Menaquinol 8 [cytosol] + NAD+ [cytosol] | several | 1.6.5.3 | (k141_28_68 and k141_28_69 and k141_28_70 and k141_28_71 and k141_28_73 and k141_28_75) or (k141_28_68 and k141_28_69 and k141_28_70 and k141_28_71 and k141_28_73 and k141_28_75 and k141_28_77) | -
NADPHQR3: NADPH Quinone Reductase (Menaquinone-8) | H+ + Menaquinone 8 + NADPH -> Menaquinol 8 + NADP+ | cytosol | - | k141_36_99 | -